blankName (saracardoso/Metabolic_Models): Pentose and glucuronate interconversions
Organism: Homo sapiens
15 reactions and 13 genes.

1. MAR04592, EC 1.1.1.21
   D-xylose + H+ + NADPH → NADP+ + xylitol  (cytosol)
   Genes: AKR1B1 or AKR1B10
   Rhea 27448, 27445; KEGG R01431; MetaNetX MNXR105261 Closed in the default model.

2. MAR04591, EC 1.1.1.15
   NAD+ + xylitol → H+ + L-xylulose + NADH  (cytosol)
   Genes: PECR or MECR
   Evidence: PMID 13373783
   KEGG R05831; MetaNetX MNXR105262

3. MAR04590, EC 1.1.1.10
   H+ + L-xylulose + NADPH → NADP+ + xylitol  (cytosol)
   Genes: DCXR
   Evidence: PMID 28341, 4397414, 6821187
   Rhea 17027, 17025; KEGG R01904; MetaNetX MNXR105265

4. MAR04593, EC 1.1.1.9
   NAD+ + xylitol → D-xylulose + H+ + NADH  (cytosol)
   Genes: SORD
   Rhea 20434, 20433; KEGG R01896; MetaNetX MNXR105262

5. MAR08342
   H+ + L-xylulose + NADH ⇌ L-arabitol + NAD+  (cytosol)
   KEGG R01903; MetaNetX MNXR95187

6. MAR08353
   3-dehydro-L-gulonate + H+ ⇌ CO2 + L-xylulose  (cytosol)
   Rhea 11087, 11084; KEGG R01905; MetaNetX MNXR97362

7. MAR04595, EC 2.7.1.17
   ADP + D-xylulose-5-phosphate + H+ → ATP + D-xylulose  (cytosol)
   Genes: XYLB
   KEGG R01639; MetaNetX MNXR105255 Closed in the default model.

8. MAR08341, EC 1.1.1.21, 1.1.1.2
   H+ + L-arabinose + NADPH → L-arabitol + NADP+  (cytosol)
   Genes: AKR7A2 or AKR1B1 or AKR1A1
   KEGG R01759; MetaNetX MNXR95911

9. MAR08344
   glucuronate + H+ + NADPH ⇌ L-gulonate + NADP+  (endoplasmic reticulum)
   Genes: AKR1A1
   KEGG R01481; MetaNetX MNXR100472

10. MAR08352
   3-dehydro-L-gulonate + H+ + NADH ⇌ L-gulonate + NAD+  (cytosol)
   Genes: CRYL1
   Rhea 12892, 12889; KEGG R02640; MetaNetX MNXR100471

11. MAR06537, EC 1.1.1.2
   glucuronate + H+ + NADPH ⇌ L-gulonate + NADP+  (cytosol)
   Genes: AKR1A1
   Evidence: PMID 1748675
   KEGG R01481; MetaNetX MNXR100472

12. MAR08726
   ATP + D-ribulose → ADP + H+ + ribulose-5-phosphate  (cytosol)
   Genes: RBKS
   KEGG R01526; MetaNetX MNXR103432

13. MAR08727, EC 2.4.1.117
   H2O + UDP-glucuronate → D-glucuronate 1-phosphate + 2 H+ + UMP  (cytosol)
   Genes: ALG5
   MetaNetX MNXR105055

14. MAR08728
   D-glucuronate 1-phosphate + H2O → glucuronate + Pi  (cytosol)
   MetaNetX MNXR100480

15. MAR08729, EC 4.1.1.35
   H2O + UDP-glucuronate → glucuronate + H+ + UDP  (cytosol)
   Genes: UXS1
   KEGG R08615; MetaNetX MNXR105069

Genes: DCXR, PECR, MECR, AKR1B1, AKR1B10, SORD, XYLB, AKR7A2, AKR1A1, CRYL1, RBKS, ALG5, UXS1